C_scindens_ATCC35704 (cumbof/muODE): tetrahydrofolate biosynthesis II
Organism: an organism or community that the file does not name
4 reactions and 3 genes.

1. 10-Formyltetrahydrofolate:L-glutamate ligase (ADP-forming) (rxn01210_c0), EC 6.3.2.12
   ATP + L-Glutamate + 10-Formyltetrahydrofolate => Phosphate + H+ + ADP + 10-Formyl-THF-L-glutamate  (cytosol)
   Genes: CP036170_1_3339 or CP036170_1_560

2. 2-amino-4-hydroxy-6-hydroxymethyl-7,8-dihydropteridine:4-aminobenzoate 2-amino-4-hydroxydihydropteridine-6-methenyltransferase (rxn02200_c0), EC 2.5.1.15
   ABEE + 6-hydroxymethyl dihydropterin => H2O + Dihydropteroate  (cytosol)
   Genes: CP036170_1_3342

3. 7,8-dihydropteroate:L-glutamate ligase (ADP-forming) (rxn01603_c0), EC 6.3.2.12
   ATP + L-Glutamate + Dihydropteroate => Phosphate + H+ + ADP + Dihydrofolate  (cytosol)
   Genes: CP036170_1_3339 or CP036170_1_560

4. 2-amino-4-hydroxy-6-hydroxymethyl-7,8-dihydropteridine-diphosphate:4-aminobenzoate 2-amino-4-hydroxydihydropteridine-6-methenyltransferase (rxn02201_c0), EC 2.5.1.15
   ABEE + 2-Amino-4-hydroxy-6-hydroxymethyl-7-8-dihydropteridinediphosphate => PPi + H+ + Dihydropteroate  (cytosol)
   Genes: CP036170_1_3342

Genes: CP036170_1_3339, CP036170_1_560, CP036170_1_3342